352_or_mb1_mdr_rdr_dp_mb2_lib_bz_fix (JorgeAEP/JorgeEspejel_MasterThesis): Membrane Lipid Metabolism
Organism: an organism or community that the file does not name
55 reactions and 28 genes.
The model file names no subsystems; reactions are grouped by the subsystem or pathway that their identifiers have in BiGG, VMH, KEGG or MetaCyc, so a group may be only a fragment of its pathway.

- FAD + Stearoyl-CoA (n-C18:0CoA) <=> FADH2 + Trans-Octadec-2-enoyl-CoA in the cytosol. Acyl-CoA dehydrogenase (octadecanoyl-CoA), encoded by HDIOOA_00495 or HDIOOA_01736 or HDIOOA_03581 or HDIOOA_03817 or HDIOOA_04850.
- Octadecenoyl-CoA (n-C18:1CoA) <=> Trans-Octadec-2-enoyl-CoA in the cytosol. 3-cis-2-trans-enoyl-CoA isomerase (EC 5.3.3.8), encoded by HDIOOA_00369 or HDIOOA_03582 or HDIOOA_03650.
- (S)-3-Hydroxyoctadecanoyl-CoA <=> H2O + Trans-Octadec-2-enoyl-CoA in the cytosol. 3-hydroxyacyl-CoA dehydratase (3-hydroxyoctadecanoyl-CoA) (EC 4.2.1.134, 4.2.1.17), encoded by HDIOOA_00369 or HDIOOA_03582 or HDIOOA_03650 or HDIOOA_03963.
- Tetradecenoyl-CoA (n-C14:1CoA) <=> Trans-Tetradec-2-enoyl-CoA in the cytosol. 3-cis-2-trans-enoyl-CoA isomerase (EC 5.3.3.8), encoded by HDIOOA_00369 or HDIOOA_03582 or HDIOOA_03650.
- FAD + Tetradecanoyl-CoA (n-C14:0CoA) <=> FADH2 + Trans-Tetradec-2-enoyl-CoA in the cytosol. Acyl-CoA dehydrogenase (tetradecanoyl-CoA) (EC 1.3.3.6, 1.3.8.7, 1.3.8.8, 1.3.8.9, 1.3.99.-, 1.3.99.3), encoded by HDIOOA_00366 or HDIOOA_00495 or HDIOOA_01736 or HDIOOA_02343 or HDIOOA_03581 or HDIOOA_04850.
- (S)-3-Hydroxytetradecanoyl-CoA <=> H2O + Trans-Tetradec-2-enoyl-CoA in the cytosol. 3-hydroxyacyl-CoA dehydratase (3-hydroxytetradecanoyl-CoA) (EC 4.2.1.17, 4.2.1.74), encoded by HDIOOA_00369 or HDIOOA_03582 or HDIOOA_03650 or HDIOOA_03963.
- Hexadecenoyl-CoA (n-C16:1CoA) <=> Trans-Hexadec-2-enoyl-CoA in the cytosol. 3-cis-2-trans-enoyl-CoA isomerase (EC 5.3.3.8), encoded by HDIOOA_00369 or HDIOOA_03582 or HDIOOA_03650.
- FAD + Palmitoyl-CoA (n-C16:0CoA) <=> FADH2 + Trans-Hexadec-2-enoyl-CoA in the cytosol. Acyl-CoA dehydrogenase (hexadecanoyl-CoA) (EC 1.3.3.6, 1.3.8.7, 1.3.8.8, 1.3.8.9, 1.3.99.-, 1.3.99.3), encoded by HDIOOA_00495 or HDIOOA_01736 or HDIOOA_03581 or HDIOOA_03817 or HDIOOA_04850.
- (S)-3-Hydroxyhexadecanoyl-CoA <=> H2O + Trans-Hexadec-2-enoyl-CoA in the cytosol. 3-hydroxyacyl-CoA dehydratase (3-hydroxyhexadecanoyl-CoA) (EC 4.2.1.17, 4.2.1.74), encoded by HDIOOA_00369 or HDIOOA_03582 or HDIOOA_03650 or HDIOOA_03963.
- (S)-3-Hydroxyoctadecanoyl-CoA + NAD+ => 3-Oxooctadecanoyl-CoA + H+ + NADH in the cytosol. 3-hydroxyacyl-CoA dehydrogenase (3-oxooctadecanoyl-CoA) (EC 1.1.1.35), encoded by HDIOOA_03963.
- 3-Oxooctadecanoyl-CoA + CoA <=> Acetyl-CoA + Palmitoyl-CoA (n-C16:0CoA) in the cytosol. Acetyl-CoA acyltransferase (hexadecanoyl-CoA), (r), encoded by HDIOOA_00301 or HDIOOA_02533 or HDIOOA_02846.
- 2 Acetyl-CoA <=> Acetoacetyl-CoA + CoA in the cytosol. Acetyl-CoA C-acetyltransferase (EC 2.3.1.9), encoded by HDIOOA_00301 or HDIOOA_00494 or HDIOOA_02533 or HDIOOA_02846 or HDIOOA_03822 or HDIOOA_04088 or HDIOOA_04895.
- Acetoacetyl-CoA + H+ + NADH <=> (S)-3-Hydroxybutanoyl-CoA + NAD+ in the cytosol. 3-hydroxyacyl-CoA dehydrogenase (acetoacetyl-CoA) (EC 1.1.1.35), encoded by HDIOOA_01010.
- (S)-3-Hydroxybutanoyl-CoA <=> Crotonoyl-CoA + H2O in the cytosol. 3-hydroxyacyl-CoA dehydratase (3-hydroxybutanoyl-CoA) (EC 4.2.1.150, 4.2.1.17, 4.2.1.55), encoded by HDIOOA_00369 or HDIOOA_03582 or HDIOOA_03650 or HDIOOA_03963.
- Crotonoyl-CoA + FADH2 => Butanoyl-CoA + FAD in the cytosol. Acyl-CoA dehydrogenase (butanoyl-CoA), encoded by HDIOOA_03581.
- Acetyl-CoA + Butanoyl-CoA <=> 3-Oxohexanoyl-CoA + CoA in the cytosol. Acetyl-CoA C-acyltransferase (butanoyl-CoA) (r) (EC 2.3.1.16, 2.3.1.9), encoded by HDIOOA_00301 or HDIOOA_02846 or HDIOOA_03822.
- 3-Oxohexanoyl-CoA + CoA => Acetyl-CoA + Butanoyl-CoA in the cytosol. 3-ketoacyl-CoA thiolase, encoded by HDIOOA_02533.
- Acetyl-CoA + Hexanoyl-CoA (n-C6:0CoA) <=> 3-Oxooctanoyl-CoA + CoA in the cytosol. Acetyl-CoA C-acyltransferase (hexanoyl-CoA) (r) (EC 2.3.1.9), encoded by HDIOOA_00301 or HDIOOA_02846 or HDIOOA_03822.
- 3-Oxooctanoyl-CoA + CoA => Acetyl-CoA + Hexanoyl-CoA (n-C6:0CoA) in the cytosol. 3-ketoacyl-CoA thiolase, encoded by HDIOOA_02533.
- Acetyl-CoA + Octanoyl-CoA (n-C8:0CoA) <=> 3-Oxodecanoyl-CoA + CoA in the cytosol. Acetyl-CoA C-acyltransferase (octanoyl-CoA) (r) (EC 2.3.1.16, 2.3.1.9), encoded by HDIOOA_00301 or HDIOOA_02846 or HDIOOA_03822.
- 3-Oxodecanoyl-CoA + CoA => Acetyl-CoA + Octanoyl-CoA (n-C8:0CoA) in the cytosol. 3-ketoacyl-CoA thiolase, encoded by HDIOOA_02533.
- Acetyl-CoA + Decanoyl-CoA (n-C10:0CoA) <=> 3-Oxododecanoyl-CoA + CoA in the cytosol. Acetyl-CoA C-acyltransferase (decanoyl-CoA) (r) (EC 2.3.1.9), encoded by HDIOOA_00301 or HDIOOA_02846 or HDIOOA_03822.
- 3-Oxododecanoyl-CoA + CoA => Acetyl-CoA + Decanoyl-CoA (n-C10:0CoA) in the cytosol. 3-ketoacyl-CoA thiolase, encoded by HDIOOA_02533.
- Acetyl-CoA + Dodecanoyl-CoA (n-C12:0CoA) <=> 3-Oxotetradecanoyl-CoA + CoA in the cytosol. Acetyl-CoA C-acyltransferase (dodecanoyl-CoA) (r) (EC 2.3.1.16, 2.3.1.9), encoded by HDIOOA_00301 or HDIOOA_02846.
- 3-Oxotetradecanoyl-CoA + CoA => Acetyl-CoA + Dodecanoyl-CoA (n-C12:0CoA) in the cytosol. 3-ketoacyl-CoA thiolase, encoded by HDIOOA_02533.
- Acetyl-CoA + Tetradecanoyl-CoA (n-C14:0CoA) <=> 3-Oxohexadecanoyl-CoA + CoA in the cytosol. Acetyl-CoA C-acyltransferase (tetradecanoyl-CoA) (r) (EC 2.3.1.155, 2.3.1.16, 2.3.1.9), encoded by HDIOOA_00301 or HDIOOA_02846 or HDIOOA_03822.
- 3-Oxohexadecanoyl-CoA + CoA => Acetyl-CoA + Tetradecanoyl-CoA (n-C14:0CoA) in the cytosol. 3-ketoacyl-CoA thiolase, encoded by HDIOOA_02533.
- Acetyl-CoA + ATP + Bicarbonate => ADP + H+ + Malonyl CoA + Phosphate in the cytosol. Acetyl-CoA carboxylase (EC 6.4.1.2), encoded by HDIOOA_02510 or HDIOOA_03221 or HDIOOA_04780 or (HDIOOA_01556 and HDIOOA_03941 and HDIOOA_04780) or (HDIOOA_03940 and HDIOOA_03941 and HDIOOA_04780) or (HDIOOA_01556 and HDIOOA_03940 and HDIOOA_03941 and HDIOOA_04780).
- Acetyl-CoA + Oxalate <=> Acetate + Oxalyl-CoA in the cytosol. Acetyl-CoA:oxalate CoA-transferase, encoded by HDIOOA_02784.
- Acetyl-CoA + Propanoyl-CoA <=> 3-Ocopentanoyl-CoA + CoA in the cytosol. Acetyl-CoA C-acyltransferase (3-oxovaleryl-CoA), encoded by HDIOOA_00301 or HDIOOA_02533 or HDIOOA_02846.
- 3-Ocopentanoyl-CoA + H+ + NADH <=> 3-Hydroxypentoyl-CoA + NAD+ in the cytosol. 3-hydroxyacyl-CoA dehydrogenase (3-hydroxyacyl-CoA dehydrogenase (3-oxovaleryl-CoA)), encoded by HDIOOA_01010.
- 3-Hydroxypentoyl-CoA <=> H2O + Pent-2-enoyl-CoA in the cytosol. 3-hydroxyacyl-CoA dehydratase (3-hydroxypentanoyl-CoA), encoded by HDIOOA_00369 or HDIOOA_03582 or HDIOOA_03650 or HDIOOA_03963.
- 3-Oxohexadecanoyl-CoA + H+ + NADH <=> (S)-3-Hydroxyhexadecanoyl-CoA + NAD+ in the cytosol. 3-hydroxyacyl-CoA dehydrogenase (3-oxohexadecanoyl-CoA) (EC 1.1.1.211, 1.1.1.35), encoded by HDIOOA_03820.
- (S)-3-Hydroxyhexadecanoyl-CoA + NAD+ => 3-Oxohexadecanoyl-CoA + H+ + NADH in the cytosol. 3-hydroxyacyl-CoA dehydrogenase (3-oxohexadecanoyl-CoA) (EC 1.1.1.211, 1.1.1.35), encoded by HDIOOA_01010.
- Dodecanoyl-CoA (n-C12:0CoA) + FAD <=> Trans-Dodec-2-enoyl-CoA + FADH2 in the cytosol. Acyl-CoA dehydrogenase (dodecanoyl-CoA) (EC 1.3.3.6, 1.3.8.7, 1.3.8.8, 1.3.99.-, 1.3.99.3), encoded by HDIOOA_00366 or HDIOOA_00495 or HDIOOA_01736 or HDIOOA_02343 or HDIOOA_03581 or HDIOOA_04850.
- (S)-3-Hydroxydodecanoyl-CoA <=> Trans-Dodec-2-enoyl-CoA + H2O in the cytosol. 3-hydroxyacyl-CoA dehydratase (3-hydroxydodecanoyl-CoA) (EC 4.2.1.17, 4.2.1.74), encoded by HDIOOA_00369 or HDIOOA_03582 or HDIOOA_03650 or HDIOOA_03963.
- 3-Oxotetradecanoyl-CoA + H+ + NADH <=> (S)-3-Hydroxytetradecanoyl-CoA + NAD+ in the cytosol. 3-hydroxyacyl-CoA dehydrogenase (3-oxotetradecanoyl-CoA) (EC 1.1.1.211, 1.1.1.35), encoded by HDIOOA_03820.
- (S)-3-Hydroxytetradecanoyl-CoA + NAD+ => 3-Oxotetradecanoyl-CoA + H+ + NADH in the cytosol. 3-hydroxyacyl-CoA dehydrogenase (3-oxotetradecanoyl-CoA) (EC 1.1.1.211, 1.1.1.35), encoded by HDIOOA_01010.
- Decanoyl-CoA (n-C10:0CoA) + FAD <=> Trans-Dec-2-enoyl-CoA + FADH2 in the cytosol. Acyl-CoA dehydrogenase (decanoyl-CoA) (EC 1.3.99.3), encoded by HDIOOA_00366 or HDIOOA_00495 or HDIOOA_01736 or HDIOOA_02343 or HDIOOA_03581 or HDIOOA_04850.
- (S)-3-Hydroxydecanoyl-CoA <=> Trans-Dec-2-enoyl-CoA + H2O in the cytosol. 3-hydroxyacyl-CoA dehydratase (3-hydroxydecanoyl-CoA) (EC 4.2.1.17, 4.2.1.74), encoded by HDIOOA_00369 or HDIOOA_03582 or HDIOOA_03650 or HDIOOA_03963.
- 3-Oxododecanoyl-CoA + H+ + NADH <=> (S)-3-Hydroxydodecanoyl-CoA + NAD+ in the cytosol. 3-hydroxyacyl-CoA dehydrogenase (3-oxododecanoyl-CoA) (EC 1.1.1.211, 1.1.1.35), encoded by HDIOOA_03820.
- (S)-3-Hydroxydodecanoyl-CoA + NAD+ => 3-Oxododecanoyl-CoA + H+ + NADH in the cytosol. 3-hydroxyacyl-CoA dehydrogenase (3-oxododecanoyl-CoA) (EC 1.1.1.211, 1.1.1.35), encoded by HDIOOA_01010.
- FAD + Octanoyl-CoA (n-C8:0CoA) <=> FADH2 + Trans-Oct-2-enoyl-CoA in the cytosol. Acyl-CoA dehydrogenase (octanoyl-CoA) (EC 1.3.3.6, 1.3.8.7, 1.3.8.8, 1.3.99.-, 1.3.99.3), encoded by HDIOOA_00495 or HDIOOA_01736 or HDIOOA_02343 or HDIOOA_03581 or HDIOOA_04850.
- (S)-3-Hydroxyoctanoyl-CoA <=> H2O + Trans-Oct-2-enoyl-CoA in the cytosol. 3-hydroxyacyl-CoA dehydratase (3-hydroxyoctanoyl-CoA) (EC 4.2.1.17, 4.2.1.74), encoded by HDIOOA_00369 or HDIOOA_03582 or HDIOOA_03650 or HDIOOA_03963.
- 3-Oxodecanoyl-CoA + H+ + NADH <=> (S)-3-Hydroxydecanoyl-CoA + NAD+ in the cytosol. 3-hydroxyacyl-CoA dehydrogenase (3-oxodecanoyl-CoA) (EC 1.1.1.211, 1.1.1.35), encoded by HDIOOA_03820.
- (S)-3-Hydroxydecanoyl-CoA + NAD+ => 3-Oxodecanoyl-CoA + H+ + NADH in the cytosol. 3-hydroxyacyl-CoA dehydrogenase (3-oxodecanoyl-CoA) (EC 1.1.1.211, 1.1.1.35), encoded by HDIOOA_01010.
- FAD + Hexanoyl-CoA (n-C6:0CoA) <=> FADH2 + Trans-Hex-2-enoyl-CoA in the cytosol. Acyl-CoA dehydrogenase (hexanoyl-CoA) (EC 1.3.99.3), encoded by HDIOOA_00495 or HDIOOA_01736 or HDIOOA_02343 or HDIOOA_02529 or HDIOOA_03581 or HDIOOA_04850.
- (S)-3-Hydroxyhexanoyl-CoA <=> H2O + Trans-Hex-2-enoyl-CoA in the cytosol. 3-hydroxyacyl-CoA dehydratase (3-hydroxyhexanoyl-CoA) (EC 4.2.1.17, 4.2.1.74), encoded by HDIOOA_00369 or HDIOOA_03582 or HDIOOA_03650 or HDIOOA_03963.
- 3-Oxooctanoyl-CoA + H+ + NADH <=> (S)-3-Hydroxyoctanoyl-CoA + NAD+ in the cytosol. 3-hydroxyacyl-CoA dehydrogenase (3-oxooctanoyl-CoA) (EC 1.1.1.211, 1.1.1.35), encoded by HDIOOA_03820.
- (S)-3-Hydroxyoctanoyl-CoA + NAD+ => 3-Oxooctanoyl-CoA + H+ + NADH in the cytosol. 3-hydroxyacyl-CoA dehydrogenase (3-oxooctanoyl-CoA) (EC 1.1.1.211, 1.1.1.35), encoded by HDIOOA_01010.
- Butanoyl-CoA + FAD => Crotonoyl-CoA + FADH2 in the cytosol. Acyl-CoA dehydrogenase (butanoyl-CoA) (EC 1.3.3.6, 1.3.8.1, 1.3.8.7, 1.3.99.-, 1.3.99.3), encoded by HDIOOA_00495 or HDIOOA_01736 or HDIOOA_02529 or HDIOOA_03581 or HDIOOA_04850.
- 3-Oxohexanoyl-CoA + H+ + NADH <=> (S)-3-Hydroxyhexanoyl-CoA + NAD+ in the cytosol. 3-hydroxyacyl-CoA dehydrogenase (3-oxohexanoyl-CoA) (EC 1.1.1.211, 1.1.1.35), encoded by HDIOOA_03820.
- (S)-3-Hydroxyhexanoyl-CoA + NAD+ => 3-Oxohexanoyl-CoA + H+ + NADH in the cytosol. 3-hydroxyacyl-CoA dehydrogenase (3-oxohexanoyl-CoA) (EC 1.1.1.211, 1.1.1.35), encoded by HDIOOA_01010.
- (S)-3-Hydroxybutanoyl-CoA + NAD+ => Acetoacetyl-CoA + H+ + NADH in the cytosol. 3-hydroxyacyl-CoA dehydrogenase (acetoacetyl-CoA) (EC 1.1.1.35), encoded by HDIOOA_01010.
- Acetoacetyl-CoA + CoA => 2 Acetyl-CoA in the cytosol. 3-ketoacyl-CoA thiolase (EC 2.3.1.9), encoded by HDIOOA_02533.

Genes: HDIOOA_02533, HDIOOA_00301, HDIOOA_00494, HDIOOA_02846, HDIOOA_03822, HDIOOA_04088, HDIOOA_04895, HDIOOA_02510, HDIOOA_03221, HDIOOA_04780, HDIOOA_01556, HDIOOA_03941, HDIOOA_03940, HDIOOA_00495, HDIOOA_01736, HDIOOA_02529, HDIOOA_03581, HDIOOA_04850, HDIOOA_02343, HDIOOA_00366, HDIOOA_03817, HDIOOA_02784, HDIOOA_00369, HDIOOA_03582, HDIOOA_03650, HDIOOA_03963, HDIOOA_01010, HDIOOA_03820